iCN718 strain model 1096996.4, a genome-scale metabolic model of Acinetobacter baumannii strain 1096996.4: subsystems with one or two reactions

Pentose and glucuronate interconversions
- H2O + 2 Nicotinamide adenine dinucleotide + UDPglucose <=> 3 H+ + 2 Nicotinamide adenine dinucleotide - reduced + UDP-D-glucuronate in the cytosol. UDPglucose 6-dehydrogenase (EC 1.1.1.22), encoded by ABAYE3802.

Galactose metabolism
- D-Glucose 1-phosphate + H+ + UTP C9H11N2O15P3 <=> Diphosphate + UDPglucose in the cytosol. UTP-glucose-1-phosphate uridylyltransferase (irreversible) (EC 2.7.7.64, 2.7.7.9), encoded by ABAYE3803.
- UDPglucose <=> UDPgalactose in the cytosol. UDPglucose 4-epimerase (EC 5.1.3.2), encoded by ABAYE1562.

Ascorbate and aldarate metabolism
- D Glucurone C6H8O6 + 2 H2O + Nicotinamide adenine dinucleotide <=> D-Glucarate + 3 H+ + Nicotinamide adenine dinucleotide - reduced in the cytosol. Aldehyde dehydrogenase  D Glucuronolactone  NADH (EC 1.2.1.3), encoded by ABAYE1028 or ABAYE1460 or ABAYE2837.

Inositol metabolism
- Coenzyme A + Malonate semialdehyde + Nicotinamide adenine dinucleotide => Acetyl-CoA + CO2 + Nicotinamide adenine dinucleotide - reduced in the cytosol. Methylmalonate-semialdehyde dehydrogenase (malonic semialdehyde) (EC 1.2.1, 1.2.1.18, 1.2.1.27), encoded by ABAYE1296 or ABAYE3768.

Taurine and hypotaurine metabolism
- 2-Oxoglutarate + O2 + Taurine C2H7NO3S => Aminoacetaldehyde + CO2 + H+ + Sulfite + Succinate in the cytosol. Taurine dioxygenase (EC 1.14.11.17), encoded by ABAYE2209.

D-Glutamine and D-glutamate metabolism
- D glutamine => D-Glutamate + Ammonium in the cytosol. GMNA, encoded by ABAYE2832 or ABAYE2188.
- D-Glutamate <=> L-Glutamate in the cytosol. Glutamate racemase (EC 5.1.1.3), encoded by ABAYE0082 or ABAYE3395.

D-Alanine metabolism
- L-Alanine <=> D-Alanine in the cytosol. Alanine racemase (EC 5.1.1.1), encoded by ABAYE1380 or ABAYE3773.
- 2 D-Alanine + ATP C10H12N5O13P3 => ADP C10H12N5O10P2 + D-Alanyl-D-alanine + H+ + Phosphate in the cytosol. D-alanine-D-alanine ligase (reversible) (EC 6.3.2.4), encoded by ABAYE0150.

Coenzymes and prosthetic groups
- 7,8-Dihydrofolate + Nicotinamide adenine dinucleotide phosphate => Folate + Nicotinamide adenine dinucleotide phosphate - reduced in the cytosol. Folate reductase (EC 1.5.1.3), encoded by ABAYE3315 or ABAYE3644.

Biomass and maintenance functions
- ATP C10H12N5O13P3 + H2O => ADP C10H12N5O10P2 + H+ + Phosphate in the cytosol. ATP maintenance requirement (EC 3.6.1.15, 3.6.1.3, 3.6.1.5), no gene assigned.
- 46 ATP C10H12N5O13P3 + 0.03 Cav c + 0.02 Lipids c + 0.005 Lps c + 0.027 Peptido + 0.04 Phospholipid c + 0.6 protein + 0.19 RNA c => 46 ADP C10H12N5O10P2 + Biomass: total + 46 Phosphate in the cytosol. BIOMASS__3, no gene assigned.

IMAL transport
- H+ [extracellular space] + Maltose C12H22O11 [extracellular space] => H+ [cytosol] + Maltose C12H22O11 [cytosol]. Maltose transport in via proton symport, no gene assigned.

FRU transport
- D-Fructose [extracellular space] + Phosphoenolpyruvate [cytosol] => D-Fructose 1-phosphate [cytosol] + Pyruvate [cytosol]. D-fructose transport via PEP:Pyr PTS, no gene assigned.

GLC transport
- ATP C10H12N5O13P3 [cytosol] + D-Glucose [extracellular space] + H2O [cytosol] => ADP C10H12N5O10P2 [cytosol] + D-Glucose [cytosol] + H+ [cytosol] + Phosphate [cytosol]. D-glucose transport via ABC system (EC 3.6.3.17), no gene assigned.

GLUC transport
- D Gluconate C6H11O7 [extracellular space] + H+ [extracellular space] => D Gluconate C6H11O7 [cytosol] + H+ [cytosol]. D gluconate transport via proton symport, no gene assigned.

MLT transport
- ATP C10H12N5O13P3 [cytosol] + H2O [cytosol] + Maltose C12H22O11 [extracellular space] => ADP C10H12N5O10P2 [cytosol] + H+ [cytosol] + Maltose C12H22O11 [cytosol] + Phosphate [cytosol]. Maltose transport via ABC system (EC 3.6.3.19), no gene assigned.

MNT transport
- D-Mannitol [extracellular space] + Phosphoenolpyruvate [cytosol] => D-Mannitol 1-phosphate [cytosol] + Pyruvate [cytosol]. Mannitol transport via PEP:Pyr PTS, no gene assigned.

NAGA transport
- N-Acetyl-D-glucosamine [extracellular space] + Phosphoenolpyruvate [cytosol] => N-Acetyl-D-glucosamine 6-phosphate [cytosol] + Pyruvate [cytosol]. N-Acetyl-D-glucosamine transport via PEP:Pyr PTS, no gene assigned.

SUC transport
- ATP C10H12N5O13P3 [cytosol] + H2O [cytosol] + Sucrose C12H22O11 [extracellular space] => ADP C10H12N5O10P2 [cytosol] + H+ [cytosol] + Phosphate [cytosol] + Sucrose C12H22O11 [cytosol]. Sucrose transport in via ABC transport, no gene assigned.

TRE transport
- H+ [extracellular space] + Trehalose [extracellular space] => H+ [cytosol] + Trehalose [cytosol]. Trehalose transport in via proton symporter, no gene assigned.

2PG transport
- D-Glycerate 2-phosphate [extracellular space] + H+ [extracellular space] => D-Glycerate 2-phosphate [cytosol] + H+ [cytosol]. D Glycerate 2 phosphate transport inout via proton symport, no gene assigned.

3PG transport
- 3-Phospho-D-glycerate [extracellular space] + H+ [extracellular space] => 3-Phospho-D-glycerate [cytosol] + H+ [cytosol]. 3 Phospho D glycerate transport inout via proton symport, no gene assigned.

AKG transport
- 2-Oxoglutarate [extracellular space] + H+ [extracellular space] => 2-Oxoglutarate [cytosol] + H+ [cytosol]. 2 oxoglutarate reversible transport via symport, encoded by ABAYE0815.

CIT transport
- Citrate [extracellular space] + H+ [extracellular space] => Citrate [cytosol] + H+ [cytosol]. Citrate reversible transport via symport, no gene assigned.

FORMATE transport
- Formate [extracellular space] => Formate [cytosol]. Formate transport via diffusion, no gene assigned.

ICIT transport
- H+ [extracellular space] + Isocitrate [extracellular space] => H+ [cytosol] + Isocitrate [cytosol]. Isocitrate transport inout via proton symport, no gene assigned.

MAL transport
- 2 H+ [extracellular space] + L-Malate [extracellular space] => 2 H+ [cytosol] + L-Malate [cytosol]. Malate transport via proton symport (2 H), encoded by ABAYE1360 or ABAYE1202.
- L-Malate [cytosol] + Succinate [extracellular space] <=> L-Malate [extracellular space] + Succinate [cytosol]. SUCMALt, no gene assigned.

SUCC transport
- H+ [extracellular space] + Succinate [extracellular space] => H+ [cytosol] + Succinate [cytosol]. Succinate transport via proton symport, encoded by ABAYE2858.
- ATP C10H12N5O13P3 [cytosol] + H2O [cytosol] + Succinate [extracellular space] => ADP C10H12N5O10P2 [cytosol] + H+ [cytosol] + Phosphate [cytosol] + Succinate [cytosol]. Succinate transport via ABC system, no gene assigned.

GLYCOLATE transport
- Glycolate C2H3O3 [extracellular space] => Glycolate C2H3O3 [cytosol]. Glycolate transport via diffusion, no gene assigned.

NO3 transport
- Nitrate [extracellular space] => Nitrate [cytosol]. Nitrate transport, extracellular, encoded by ABAYE1150 or ABAYE1725 or ABAYE1768 or ABAYE1785.

PI transport
- 3 Sodium [extracellular space] + Phosphate [extracellular space] => 3 Sodium [cytosol] + Phosphate [cytosol]. Phosphate transport in/out via three Na+ symporter, encoded by ABAYE3171.

SLF transport
- ATP C10H12N5O13P3 [cytosol] + H2O [cytosol] + Sulfate [extracellular space] => ADP C10H12N5O10P2 [cytosol] + H+ [cytosol] + Phosphate [cytosol] + Sulfate [cytosol]. Sulfate transport via ABC system (EC 3.6.3.25), encoded by ABAYE0928 and ABAYE0926 and ABAYE0930 and ABAYE0927.

ASP transport
- L-Aspartate [extracellular space] + ATP C10H12N5O13P3 [cytosol] + H2O [cytosol] => ADP C10H12N5O10P2 [cytosol] + L-Aspartate [cytosol] + H+ [cytosol] + Phosphate [cytosol]. L-aspartate transport via ABC system (EC 3.6.3.21), encoded by artP and ABAYE2160 and ABAYE2161 and ABAYE2159.
- L-Aspartate [extracellular space] + H+ [extracellular space] => L-Aspartate [cytosol] + H+ [cytosol]. L aspartate reversible transport via proton symport, encoded by ABAYE3346.

CYS transport
- ATP C10H12N5O13P3 [cytosol] + L-Cysteine [extracellular space] + H2O [cytosol] => ADP C10H12N5O10P2 [cytosol] + L-Cysteine [cytosol] + H+ [cytosol] + Phosphate [cytosol]. L-cysteine transport via ABC system (EC 3.6.3.21), no gene assigned.
- L-Cysteine [extracellular space] + H+ [extracellular space] => L-Cysteine [cytosol] + H+ [cytosol]. L cysteine reversible transport via proton symport, no gene assigned.

DALA transport
- D-Alanine [extracellular space] + H+ [extracellular space] => D-Alanine [cytosol] + H+ [cytosol]. D-alanine transport via proton symport, no gene assigned.

DGLU transport
- D-Glutamate [extracellular space] + H+ [extracellular space] => D-Glutamate [cytosol] + H+ [cytosol]. D glutamate transport in via proton symport, no gene assigned.

HIS transport
- ATP C10H12N5O13P3 [cytosol] + H2O [cytosol] + L-Histidine [extracellular space] => ADP C10H12N5O10P2 [cytosol] + H+ [cytosol] + L-Histidine [cytosol] + Phosphate [cytosol]. L-histidine transport via ABC system (EC 3.6.3.21), encoded by ABAYE1177 or ABAYE1180 or ABAYE1179 or ABAYE1178.
- H+ [extracellular space] + L-Histidine [extracellular space] => H+ [cytosol] + L-Histidine [cytosol]. L histidine reversible transport via proton symport, no gene assigned.

ILE transport
- ATP C10H12N5O13P3 [cytosol] + H2O [cytosol] + L-Isoleucine [extracellular space] => ADP C10H12N5O10P2 [cytosol] + H+ [cytosol] + L-Isoleucine [cytosol] + Phosphate [cytosol]. L-isoleucine transport via ABC system, no gene assigned.
- H+ [extracellular space] + L-Isoleucine [extracellular space] => H+ [cytosol] + L-Isoleucine [cytosol]. L isoleucine reversible transport via proton symport, encoded by ABAYE1619.

LEU transport
- ATP C10H12N5O13P3 [cytosol] + H2O [cytosol] + L-Leucine [extracellular space] => ADP C10H12N5O10P2 [cytosol] + H+ [cytosol] + L-Leucine [cytosol] + Phosphate [cytosol]. L-leucine transport via ABC system, no gene assigned.
- H+ [extracellular space] + L-Leucine [extracellular space] => H+ [cytosol] + L-Leucine [cytosol]. L leucine reversible transport via proton symport, encoded by ABAYE1619.

LYS transport
- ATP C10H12N5O13P3 [cytosol] + H2O [cytosol] + L-Lysine [extracellular space] => ADP C10H12N5O10P2 [cytosol] + H+ [cytosol] + L-Lysine [cytosol] + Phosphate [cytosol]. L-lysine transport via ABC system (EC 3.6.3.21), encoded by ABAYE2253.
- H+ [extracellular space] + L-Lysine [cytosol] <=> H+ [cytosol] + L-Lysine [extracellular space]. L lysine transport out via proton antiport reversible, encoded by ABAYE0237 or ABAYE2263 or ABAYE2673 or ABAYE1306.

MET transport
- ATP C10H12N5O13P3 [cytosol] + H2O [cytosol] + L-Methionine [extracellular space] => ADP C10H12N5O10P2 [cytosol] + H+ [cytosol] + L-Methionine [cytosol] + Phosphate [cytosol]. L-methionine transport via ABC system, encoded by (ABAYE1365 or ABAYE2168 or ABAYE2167 or ABAYE2638) and (ABAYE2170 or ABAYE1363).
- H+ [extracellular space] + L-Methionine [extracellular space] => H+ [cytosol] + L-Methionine [cytosol]. L methionine reversible transport via proton symport, no gene assigned.

PHE transport
- H+ [extracellular space] + L-Phenylalanine [extracellular space] => H+ [cytosol] + L-Phenylalanine [cytosol]. L phenylalanine reversible transport via proton symport, encoded by ABAYE1600 and (ABAYE1031 or ABAYE0069 or ABAYE0720).
- L-Phenylalanine [extracellular space] => L-Phenylalanine [cytosol]. L-phenylalanine transport via diffusion (extracellular to cytosol), no gene assigned.

SER transport
- ATP C10H12N5O13P3 [cytosol] + H2O [cytosol] + L-Serine [extracellular space] => ADP C10H12N5O10P2 [cytosol] + H+ [cytosol] + Phosphate [cytosol] + L-Serine [cytosol]. L-serine transport via ABC system, no gene assigned.
- H+ [extracellular space] + L-Serine [extracellular space] => H+ [cytosol] + L-Serine [cytosol]. L serine reversible transport via proton symport, no gene assigned.

THR transport
- ATP C10H12N5O13P3 [cytosol] + H2O [cytosol] + L-Threonine [extracellular space] => ADP C10H12N5O10P2 [cytosol] + H+ [cytosol] + Phosphate [cytosol] + L-Threonine [cytosol]. L-threonine transport via ABC system, no gene assigned.
- H+ [extracellular space] + L-Threonine [extracellular space] => H+ [cytosol] + L-Threonine [cytosol]. L threonine reversible transport via proton symport, no gene assigned.

TRP transport
- H+ [extracellular space] + L-Tryptophan [extracellular space] => H+ [cytosol] + L-Tryptophan [cytosol]. L tryptophan reversible transport via proton symport, encoded by ABAYE1031 or ABAYE0069 or ABAYE0720.

TYR transport
- H+ [extracellular space] + L-Tyrosine [extracellular space] => H+ [cytosol] + L-Tyrosine [cytosol]. L tyrosine reversible transport via proton symport, encoded by ABAYE1031 or ABAYE0069 or ABAYE0720.
- L-Tyrosine [extracellular space] => L-Tyrosine [cytosol]. L-tyrosine transport, no gene assigned.

VAL transport
- ATP C10H12N5O13P3 [cytosol] + H2O [cytosol] + L-Valine [extracellular space] => ADP C10H12N5O10P2 [cytosol] + H+ [cytosol] + Phosphate [cytosol] + L-Valine [cytosol]. L-valine transport via ABC system, no gene assigned.
- H+ [extracellular space] + L-Valine [extracellular space] => H+ [cytosol] + L-Valine [cytosol]. L valine reversible transport via proton symport, encoded by ABAYE1619.

DSER transport
- H+ [extracellular space] + D-Serine [extracellular space] => H+ [cytosol] + D-Serine [cytosol]. D-serine transport via proton symport, no gene assigned.

ORN transport
- ATP C10H12N5O13P3 [cytosol] + H2O [cytosol] + Ornithine [extracellular space] => ADP C10H12N5O10P2 [cytosol] + H+ [cytosol] + Ornithine [cytosol] + Phosphate [cytosol]. Ornithine transport via ABC system (EC 3.6.3.21), encoded by ABAYE2253.

PTRC transport
- ATP C10H12N5O13P3 [cytosol] + H2O [cytosol] + Putrescine [extracellular space] => ADP C10H12N5O10P2 [cytosol] + H+ [cytosol] + Phosphate [cytosol] + Putrescine [cytosol]. Putrescine transport via ABC system (EC 3.6.3.31), no gene assigned.

SPRMD transport
- ATP C10H12N5O13P3 [cytosol] + H2O [cytosol] + Spermidine [extracellular space] => ADP C10H12N5O10P2 [cytosol] + H+ [cytosol] + Phosphate [cytosol] + Spermidine [cytosol]. Spermidine transport via ABC system (EC 3.6.3.31), no gene assigned.

UREA transport
- Urea CH4N2O [extracellular space] => Urea CH4N2O [cytosol]. Urea transport via facilitate diffusion, no gene assigned.

CHOLINE transport
- Choline C5H14NO [extracellular space] + H+ [extracellular space] => Choline C5H14NO [cytosol] + H+ [cytosol]. Choline transport via proton symport, encoded by ABAYE2963 or (ABAYE2864 or ABAYE2865 or ABAYE0190).

ADN transport
- Adenosine [extracellular space] + H+ [extracellular space] => Adenosine [cytosol] + H+ [cytosol]. Adenosine transport in via proton symport, no gene assigned.

CYTD transport
- Cytidine [extracellular space] + H+ [extracellular space] => Cytidine [cytosol] + H+ [cytosol]. Cytidine transport in via proton symport, no gene assigned.

DA transport
- Deoxyadenosine [extracellular space] + H+ [extracellular space] => Deoxyadenosine [cytosol] + H+ [cytosol]. Deoxyadenosine transport in via proton symport, no gene assigned.

DC transport
- Deoxycytidine [extracellular space] + H+ [extracellular space] => Deoxycytidine [cytosol] + H+ [cytosol]. Deoxycytidine transport in via proton symport, no gene assigned.

DG transport
- Deoxyguanosine [extracellular space] + H+ [extracellular space] => Deoxyguanosine [cytosol] + H+ [cytosol]. Deoxyguanosine transport in via proton symport, no gene assigned.

DT transport
- H+ [extracellular space] + Thymidine C10H14N2O5 [extracellular space] => H+ [cytosol] + Thymidine C10H14N2O5 [cytosol]. Thymidine transport in via proton symport, no gene assigned.

DU transport
- Deoxyuridine [extracellular space] + H+ [extracellular space] => Deoxyuridine [cytosol] + H+ [cytosol]. Deoxyuridine transport in via proton symport, no gene assigned.

GSN transport
- Guanosine [extracellular space] + H+ [extracellular space] => Guanosine [cytosol] + H+ [cytosol]. Guanosine transport in via proton symport, no gene assigned.

URI transport
- H+ [extracellular space] + Uridine [extracellular space] => H+ [cytosol] + Uridine [cytosol]. Uridine transport in via proton symport, no gene assigned.

CT transport
- Cytosine [extracellular space] + H+ [extracellular space] => Cytosine [cytosol] + H+ [cytosol]. Cytosine transport in via proton symport, encoded by ABAYE2145.

XAN transport
- H+ [extracellular space] + Xanthine [extracellular space] => H+ [cytosol] + Xanthine [cytosol]. Xanthine transport in via proton symport, encoded by ABAYE0645.

URA transport
- H+ [extracellular space] + Uracil [extracellular space] => H+ [cytosol] + Uracil [cytosol]. Uracil transport in via proton symport, encoded by ABAYE0027 or ABAYE2145.

TR transport
- ATP C10H12N5O13P3 [cytosol] + H2O [cytosol] + Taurine C2H7NO3S [extracellular space] => ADP C10H12N5O10P2 [cytosol] + H+ [cytosol] + Phosphate [cytosol] + Taurine C2H7NO3S [cytosol]. Taurine transport via ABC system (EC 3.6.3.36), encoded by tauB or ABAYE2210 or ABAYE2212 or ((ABAYE3841 or ABAYE3840) and ABAYE3843 and ssuB).

ETHA transport
- Ethanolamine [extracellular space] + H+ [extracellular space] => Ethanolamine [cytosol] + H+ [cytosol]. Ethanolamine transport inout via proton symport, no gene assigned.

BETAINE transport
- ATP C10H12N5O13P3 [cytosol] + Glycine betaine [extracellular space] + H2O [cytosol] => ADP C10H12N5O10P2 [cytosol] + Glycine betaine [cytosol] + H+ [cytosol] + Phosphate [cytosol]. Glycine betaine transport via ABC system, encoded by ABAYE3090.

BZ transport
- Benzoate [extracellular space] => Benzoate [cytosol]. Benzoate transport (diffusion), no gene assigned.

Cyanoamino acid metabolism
- N-Carbamoyl-beta-alanine + L-Glutamate + H+ => Gamma-Glutamyl-beta-cyanoalanine in the cytosol. GGGTPP1, encoded by ABAYE2905.
- 3-Aminopropiononitrile + L-Glutamate + H+ => Gamma-Glutamyl-beta-aminopropiononitrile in the cytosol. GGGTPP2, encoded by ABAYE2905.

Glycolysis/Gluconeogensis/Butanoate metabolism
- H+ + Pyruvate + Thiamine diphosphate => 2-(alpha-Hydroxyethyl)thiamine diphosphate + CO2 in the cytosol. Acetolactate synthase (step 1), no gene assigned.

Fatty acid biosynthesis             (nonanoic acid; c9:0)
- 3 Malonyl-[acyl-carrier protein] + 6 Nicotinamide adenine dinucleotide phosphate - reduced + Propanoyl-ACP => 3 Acyl carrier protein + 3 CO2 + 6 Nicotinamide adenine dinucleotide phosphate + Nonanoyl-ACP in the cytosol. NONACP, encoded by ABAYE1514 or ABAYE1706 or ABAYE2246 or (ABAYE2992 and ABAYE3250 and ABAYE2951 and ABAYE2562 and ABAYE1586).

Fatty acid biosynthesis             (decanoic acid; c10:0)
- Acetyl-ACP + 4 Malonyl-[acyl-carrier protein] + 8 Nicotinamide adenine dinucleotide phosphate - reduced => 4 Acyl carrier protein + 4 CO2 + Decanoyl acyl carrier protein + 8 Nicotinamide adenine dinucleotide phosphate in the cytosol. DECACP, encoded by ABAYE1514 or ABAYE1706 or ABAYE2246 or (ABAYE2992 and ABAYE3250 and ABAYE2951 and ABAYE2562 and ABAYE1586).

Fatty acid biosynthesis         (undecanoic acid; c11:0)
- 4 Malonyl-[acyl-carrier protein] + 8 Nicotinamide adenine dinucleotide phosphate - reduced + Propanoyl-ACP => 4 Acyl carrier protein + 4 CO2 + 8 Nicotinamide adenine dinucleotide phosphate + Undecanoyl-ACP in the cytosol. UNDACP, encoded by ABAYE1514 or ABAYE1706 or ABAYE2246 or (ABAYE2992 and ABAYE3250 and ABAYE2951 and ABAYE2562 and ABAYE1586).

Fatty acid biosynthesis         (dodecanoic acid; c12:0)
- Acetyl-ACP + 5 Malonyl-[acyl-carrier protein] + 10 Nicotinamide adenine dinucleotide phosphate - reduced => 5 Acyl carrier protein + 5 CO2 + Dodecanoyl-ACP + 10 Nicotinamide adenine dinucleotide phosphate in the cytosol. DODECACP, encoded by ABAYE1514 or ABAYE1706 or ABAYE2246 or (ABAYE2992 and ABAYE3250 and ABAYE2951 and ABAYE2562 and ABAYE1586).

Fatty acid biosynthesis           (tridecanoic acid; c13:0)
- 5 Malonyl-[acyl-carrier protein] + 10 Nicotinamide adenine dinucleotide phosphate - reduced + Propanoyl-ACP => 5 Acyl carrier protein + 5 CO2 + 10 Nicotinamide adenine dinucleotide phosphate + Tridecanoyl-ACP in the cytosol. TRIACP, encoded by ABAYE1514 or ABAYE1706 or ABAYE2246 or (ABAYE2992 and ABAYE3250 and ABAYE2951 and ABAYE2562 and ABAYE1586).

Fatty acid biosynthesis       (tetradecanoic acid; c14:0)
- Acetyl-ACP + 6 Malonyl-[acyl-carrier protein] + 12 Nicotinamide adenine dinucleotide phosphate - reduced => 6 Acyl carrier protein + 6 CO2 + 12 Nicotinamide adenine dinucleotide phosphate + Tetradecanoyl-ACP in the cytosol. TETACP, encoded by ABAYE1514 or ABAYE1706 or ABAYE2246 or (ABAYE2992 and ABAYE3250 and ABAYE2951 and ABAYE2562 and ABAYE1586).

Fatty acid biosynthesis     (pentadecanoic acid; c15:0)
- 6 Malonyl-[acyl-carrier protein] + 12 Nicotinamide adenine dinucleotide phosphate - reduced + Propanoyl-ACP => 6 Acyl carrier protein + 6 CO2 + 12 Nicotinamide adenine dinucleotide phosphate + Pentadecanoyl-ACP in the cytosol. PENACP, encoded by ABAYE1514 or ABAYE1706 or ABAYE2246 or (ABAYE2992 and ABAYE3250 and ABAYE2951 and ABAYE2562 and ABAYE1586).

Fatty acid biosynthesis     (pentadecenoic acid; c15:1)
- 6 Malonyl-[acyl-carrier protein] + 11 Nicotinamide adenine dinucleotide phosphate - reduced + Propanoyl-ACP => 6 Acyl carrier protein + 6 CO2 + 11 Nicotinamide adenine dinucleotide phosphate + Pentadecenoyl-ACP in the cytosol. PENEACP, encoded by ABAYE1514 or ABAYE1706 or ABAYE2246 or (ABAYE2992 and ABAYE3250 and ABAYE2951 and ABAYE2562 and ABAYE1586).

Fatty acid biosynthesis      (hexadecanoic acid; c16:0)
- Acetyl-ACP + 7 Malonyl-[acyl-carrier protein] + 14 Nicotinamide adenine dinucleotide phosphate - reduced => 7 Acyl carrier protein + 7 CO2 + Hexanoyl acyl carrier protein + 14 Nicotinamide adenine dinucleotide phosphate in the cytosol. HEXACP, encoded by ABAYE1514 or ABAYE1706 or ABAYE2246 or (ABAYE2992 and ABAYE3250 and ABAYE2951 and ABAYE2562 and ABAYE1586).

Fatty acid biosynthesis      (hexadecenoic acid; c16:1)
- Acetyl-ACP + 7 Malonyl-[acyl-carrier protein] + 13 Nicotinamide adenine dinucleotide phosphate - reduced => 7 Acyl carrier protein + 7 CO2 + Hexadecenoyl-ACP + 13 Nicotinamide adenine dinucleotide phosphate in the cytosol. HEXEACP, encoded by ABAYE1514 or ABAYE1706 or ABAYE2246 or (ABAYE2992 and ABAYE3250 and ABAYE2951 and ABAYE2562 and ABAYE1586).

Fatty acid biosynthesis     (heptadecanoic acid; c17:0)
- 7 Malonyl-[acyl-carrier protein] + 14 Nicotinamide adenine dinucleotide phosphate - reduced + Propanoyl-ACP => 7 Acyl carrier protein + 7 CO2 + Heptadecanoyl-ACP + 14 Nicotinamide adenine dinucleotide phosphate in the cytosol. HEPACP, encoded by ABAYE1514 or ABAYE1706 or ABAYE2246 or (ABAYE2992 and ABAYE3250 and ABAYE2951 and ABAYE2562 and ABAYE1586).

Fatty acid biosynthesis     (heptadecenoic acid; c17:1)
- 7 Malonyl-[acyl-carrier protein] + 13 Nicotinamide adenine dinucleotide phosphate - reduced + Propanoyl-ACP => 7 Acyl carrier protein + 7 CO2 + Heptadecenoyl-ACP + 13 Nicotinamide adenine dinucleotide phosphate in the cytosol. HEPEACP, encoded by ABAYE1514 or ABAYE1706 or ABAYE2246 or (ABAYE2992 and ABAYE3250 and ABAYE2951 and ABAYE2562 and ABAYE1586).

Fatty acid biosynthesis      (octadecanoic acid; c18:0)
- Acetyl-ACP + 8 Malonyl-[acyl-carrier protein] + 16 Nicotinamide adenine dinucleotide phosphate - reduced => 8 Acyl carrier protein + 8 CO2 + 16 Nicotinamide adenine dinucleotide phosphate + Octanoyl acyl carrier protein in the cytosol. OCTACP, encoded by ABAYE1514 or ABAYE1706 or ABAYE2246 or (ABAYE2992 and ABAYE3250 and ABAYE2951 and ABAYE2562 and ABAYE1586).

Fatty acid biosynthesis      (octadecenoic acid; c18:1)
- Acetyl-ACP + 8 Malonyl-[acyl-carrier protein] + 15 Nicotinamide adenine dinucleotide phosphate - reduced => 8 Acyl carrier protein + 8 CO2 + 15 Nicotinamide adenine dinucleotide phosphate + Octadecenoyl-ACP in the cytosol. OCTEACP, encoded by ABAYE1514 or ABAYE1706 or ABAYE2246 or (ABAYE2992 and ABAYE3250 and ABAYE2951 and ABAYE2562 and ABAYE1586).

Fatty acid biosynthesis     (nonadecanoic acid; c19:0)
- 8 Malonyl-[acyl-carrier protein] + 16 Nicotinamide adenine dinucleotide phosphate - reduced + Propanoyl-ACP => 8 Acyl carrier protein + 8 CO2 + 16 Nicotinamide adenine dinucleotide phosphate + Nonadecanoyl-ACP in the cytosol. NONAACP, encoded by ABAYE1514 or ABAYE1706 or ABAYE2246 or (ABAYE2992 and ABAYE3250 and ABAYE2951 and ABAYE2562 and ABAYE1586).

Fatty acid biosynthesis     (nonadecenoic acid; c19:1)
- 8 Malonyl-[acyl-carrier protein] + 15 Nicotinamide adenine dinucleotide phosphate - reduced + Propanoyl-ACP => 8 Acyl carrier protein + 8 CO2 + 15 Nicotinamide adenine dinucleotide phosphate + Nonadecenoyl-ACP in the cytosol. NONEACP, encoded by ABAYE1514 or ABAYE1706 or ABAYE2246 or (ABAYE2992 and ABAYE3250 and ABAYE2951 and ABAYE2562 and ABAYE1586).

Fatty acid biosynthesis          (eicosanoic acid; c20:0)
- Acetyl-ACP + 9 Malonyl-[acyl-carrier protein] + 18 Nicotinamide adenine dinucleotide phosphate - reduced => 9 Acyl carrier protein + 9 CO2 + Eicosanoyl-ACP + 18 Nicotinamide adenine dinucleotide phosphate in the cytosol. EICACP, encoded by ABAYE1514 or ABAYE1706 or ABAYE2246 or (ABAYE2992 and ABAYE3250 and ABAYE2951 and ABAYE2562 and ABAYE1586).

Fatty acid metabolism           (decanoic acid; c10:0)
- ATP C10H12N5O13P3 + 5 Coenzyme A + Decanoic acid + 4 Flavin adenine dinucleotide oxidized + 4 Nicotinamide adenine dinucleotide => 5 Acetyl-CoA + AMP C10H12N5O7P + 4 Flavin adenine dinucleotide reduced + 4 Nicotinamide adenine dinucleotide - reduced + Diphosphate in the cytosol. DECACID, encoded by (ABAYE2630 or ABAYE3678) and ABAYE1145 and (ABAYE0436 or ABAYE1204 or ABAYE2631) and (ABAYE1411 or ABAYE2460 or ABAYE3470) and (ABAYE0482 or ABAYE0915 or ABAYE2065 or ABAYE2290 or ABAYE2304 or ABAYE2311 or ABAYE2369 or ABAYE2370 or ABAYE2628 or ABAYE2852 or ABAYE3186 or ABAYE3470 or ABAYE3763 or ABAYE3764) and ABAYE3097 and ABAYE3471.

Fatty acid metabolism           (dodecanoic acid; c12:0)
- ATP C10H12N5O13P3 + 6 Coenzyme A + Dodecanoic acid + 5 Flavin adenine dinucleotide oxidized + 5 Nicotinamide adenine dinucleotide => 6 Acetyl-CoA + AMP C10H12N5O7P + 5 Flavin adenine dinucleotide reduced + 5 Nicotinamide adenine dinucleotide - reduced + Diphosphate in the cytosol. DODECACID, encoded by (ABAYE2630 or ABAYE3678) and ABAYE1145 and (ABAYE0436 or ABAYE1204 or ABAYE2631) and (ABAYE1411 or ABAYE2460 or ABAYE3470) and (ABAYE0482 or ABAYE0915 or ABAYE2065 or ABAYE2290 or ABAYE2304 or ABAYE2311 or ABAYE2369 or ABAYE2370 or ABAYE2628 or ABAYE2852 or ABAYE3186 or ABAYE3470 or ABAYE3763 or ABAYE3764) and ABAYE3097 and ABAYE3471.

Fatty acid metabolism        (tetradecanoic acid; c14:0)
- ATP C10H12N5O13P3 + 7 Coenzyme A + 6 Flavin adenine dinucleotide oxidized + 6 Nicotinamide adenine dinucleotide + Tetradecanoic acid => 7 Acetyl-CoA + AMP C10H12N5O7P + 6 Flavin adenine dinucleotide reduced + 6 Nicotinamide adenine dinucleotide - reduced + Diphosphate in the cytosol. TETDECACID, encoded by (ABAYE2630 or ABAYE3678) and ABAYE1145 and (ABAYE0436 or ABAYE1204 or ABAYE2631) and (ABAYE1411 or ABAYE2460 or ABAYE3470) and (ABAYE0482 or ABAYE0915 or ABAYE2065 or ABAYE2290 or ABAYE2304 or ABAYE2311 or ABAYE2369 or ABAYE2370 or ABAYE2628 or ABAYE2852 or ABAYE3186 or ABAYE3470 or ABAYE3763 or ABAYE3764) and ABAYE3097 and ABAYE3471.

Fatty acid metabolism      (pentadecanoic acid; c15:0)
- ATP C10H12N5O13P3 + 7 Coenzyme A + 6 Flavin adenine dinucleotide oxidized + 6 Nicotinamide adenine dinucleotide + Pentadecanoic acid => 6 Acetyl-CoA + AMP C10H12N5O7P + 6 Flavin adenine dinucleotide reduced + 6 Nicotinamide adenine dinucleotide - reduced + Propanoyl-CoA + Diphosphate in the cytosol. PENDECACID, encoded by (ABAYE2630 or ABAYE3678) and ABAYE1145 and (ABAYE0436 or ABAYE1204 or ABAYE2631) and (ABAYE1411 or ABAYE2460 or ABAYE3470) and (ABAYE0482 or ABAYE0915 or ABAYE2065 or ABAYE2290 or ABAYE2304 or ABAYE2311 or ABAYE2369 or ABAYE2370 or ABAYE2628 or ABAYE2852 or ABAYE3186 or ABAYE3470 or ABAYE3763 or ABAYE3764) and ABAYE3097 and ABAYE3471.

Fatty acid metabolism       (hexadecanoic acid; c16:0)
- ATP C10H12N5O13P3 + 8 Coenzyme A + 7 Flavin adenine dinucleotide oxidized + Hexadecanoic acid + 7 Nicotinamide adenine dinucleotide => 8 Acetyl-CoA + AMP C10H12N5O7P + 7 Flavin adenine dinucleotide reduced + 7 Nicotinamide adenine dinucleotide - reduced + Diphosphate in the cytosol. HEXDECACID, encoded by (ABAYE2630 or ABAYE3678) and ABAYE1145 and (ABAYE0436 or ABAYE1204 or ABAYE2631) and (ABAYE1411 or ABAYE2460 or ABAYE3470) and (ABAYE0482 or ABAYE0915 or ABAYE2065 or ABAYE2290 or ABAYE2304 or ABAYE2311 or ABAYE2369 or ABAYE2370 or ABAYE2628 or ABAYE2852 or ABAYE3186 or ABAYE3470 or ABAYE3763 or ABAYE3764) and ABAYE3097 and ABAYE3471.

Fatty acid metabolism       (hexadecenoic acid; c16:1)
- ATP C10H12N5O13P3 + 8 Coenzyme A + 7 Flavin adenine dinucleotide oxidized + Hexadecenoic acid + 7 Nicotinamide adenine dinucleotide => 8 Acetyl-CoA + AMP C10H12N5O7P + 7 Flavin adenine dinucleotide reduced + 7 Nicotinamide adenine dinucleotide - reduced + Diphosphate in the cytosol. HEXEDECACID, encoded by (ABAYE2630 or ABAYE3678) and ABAYE1145 and (ABAYE0436 or ABAYE1204 or ABAYE2631) and (ABAYE1411 or ABAYE2460 or ABAYE3470) and (ABAYE0482 or ABAYE0915 or ABAYE2065 or ABAYE2290 or ABAYE2304 or ABAYE2311 or ABAYE2369 or ABAYE2370 or ABAYE2628 or ABAYE2852 or ABAYE3186 or ABAYE3470 or ABAYE3763 or ABAYE3764) and ABAYE3097 and ABAYE3471.

Fatty acid metabolism       (heptadecanoic acid; c17:0)
- ATP C10H12N5O13P3 + 8 Coenzyme A + 7 Flavin adenine dinucleotide oxidized + Heptadecanoic acid + 7 Nicotinamide adenine dinucleotide => 7 Acetyl-CoA + AMP C10H12N5O7P + 7 Flavin adenine dinucleotide reduced + 7 Nicotinamide adenine dinucleotide - reduced + Propanoyl-CoA + Diphosphate in the cytosol. HEPDECACID, encoded by (ABAYE2630 or ABAYE3678) and ABAYE1145 and (ABAYE0436 or ABAYE1204 or ABAYE2631) and (ABAYE1411 or ABAYE2460 or ABAYE3470) and (ABAYE0482 or ABAYE0915 or ABAYE2065 or ABAYE2290 or ABAYE2304 or ABAYE2311 or ABAYE2369 or ABAYE2370 or ABAYE2628 or ABAYE2852 or ABAYE3186 or ABAYE3470 or ABAYE3763 or ABAYE3764) and ABAYE3097 and ABAYE3471.

Fatty acid metabolism       (heptadecenoic acid; c17:1)
- ATP C10H12N5O13P3 + 8 Coenzyme A + 7 Flavin adenine dinucleotide oxidized + Heptadecenoic acid + 7 Nicotinamide adenine dinucleotide => 7 Acetyl-CoA + AMP C10H12N5O7P + 7 Flavin adenine dinucleotide reduced + 7 Nicotinamide adenine dinucleotide - reduced + Propanoyl-CoA + Diphosphate in the cytosol. HEPEDECACID, encoded by (ABAYE2630 or ABAYE3678) and ABAYE1145 and (ABAYE0436 or ABAYE1204 or ABAYE2631) and (ABAYE1411 or ABAYE2460 or ABAYE3470) and (ABAYE0482 or ABAYE0915 or ABAYE2065 or ABAYE2290 or ABAYE2304 or ABAYE2311 or ABAYE2369 or ABAYE2370 or ABAYE2628 or ABAYE2852 or ABAYE3186 or ABAYE3470 or ABAYE3763 or ABAYE3764) and ABAYE3097 and ABAYE3471.

Fatty acid metabolism        (octadecanoic acid; c18:0)
- ATP C10H12N5O13P3 + 9 Coenzyme A + 8 Flavin adenine dinucleotide oxidized + 8 Nicotinamide adenine dinucleotide + Octadecanoic acid => 9 Acetyl-CoA + AMP C10H12N5O7P + 8 Flavin adenine dinucleotide reduced + 8 Nicotinamide adenine dinucleotide - reduced + Diphosphate in the cytosol. OCTDECACID, encoded by (ABAYE2630 or ABAYE3678) and ABAYE1145 and (ABAYE0436 or ABAYE1204 or ABAYE2631) and (ABAYE1411 or ABAYE2460 or ABAYE3470) and (ABAYE0482 or ABAYE0915 or ABAYE2065 or ABAYE2290 or ABAYE2304 or ABAYE2311 or ABAYE2369 or ABAYE2370 or ABAYE2628 or ABAYE2852 or ABAYE3186 or ABAYE3470 or ABAYE3763 or ABAYE3764) and ABAYE3097 and ABAYE3471.

Fatty acid metabolism        (octadecenoic acid; c18:1)
- ATP C10H12N5O13P3 + 9 Coenzyme A + 8 Flavin adenine dinucleotide oxidized + 8 Nicotinamide adenine dinucleotide + Octadecenoic acid => 9 Acetyl-CoA + AMP C10H12N5O7P + 8 Flavin adenine dinucleotide reduced + 8 Nicotinamide adenine dinucleotide - reduced + Diphosphate in the cytosol. OCTEDECACID, encoded by (ABAYE2630 or ABAYE3678) and ABAYE1145 and (ABAYE0436 or ABAYE1204 or ABAYE2631) and (ABAYE1411 or ABAYE2460 or ABAYE3470) and (ABAYE0482 or ABAYE0915 or ABAYE2065 or ABAYE2290 or ABAYE2304 or ABAYE2311 or ABAYE2369 or ABAYE2370 or ABAYE2628 or ABAYE2852 or ABAYE3186 or ABAYE3470 or ABAYE3763 or ABAYE3764) and ABAYE3097 and ABAYE3471.

Transport, Extracellular
- Ammonium [extracellular space] <=> Ammonium [cytosol]. Ammonia reversible transport, encoded by ABAYE0735 or ABAYE3548.
- H2O [extracellular space] <=> H2O [cytosol]. H2O transport via diffusion, no gene assigned.